Alternate Carbon, Ascorbate and Aldarate Metabolism in an organism or community that the file does not name
Subsystem of iABA974 (AzizBenA/iABA974_SoF1_GEM), a genome-scale metabolic model of an organism or community that the file does not name. It holds 4 reactions.
The model file names no subsystems; reactions are grouped by the subsystem or pathway that their identifiers have in BiGG, VMH, KEGG or MetaCyc, so a group may be only a fragment of its pathway.

1. Galacturonate dehydrogenase
   D-Galacturonate + H2O + NAD+ <-> D-Galactarate + 2 H+ + NADH  (cytosol)

2. Glucoronate dehydrogenase
   D-Glucuronate + H2O + NAD+ <-> D-Glucarate + 2 H+ + NADH  (cytosol)

3. 5 dehydro 4 deoxyglucarate dehydratase   decarboxylating
   5-Dehydro-4-deoxy-D-glucarate + H+ -> 2 5 Dioxopentanoate + CO2 + H2O  (cytosol)

4. Ketoglutarate semialdehyde dehydrogenase
   2 5 Dioxopentanoate + H2O + NADP+ <-> 2-Oxoglutarate + 2 H+ + NADPH  (cytosol)